Bile acid metabolism in Bacteroides vulgatus ERR2230079
Subsystem of AGORA2 Bacteroides vulgatus ERR2230079, a genome-scale metabolic model of Bacteroides vulgatus ERR2230079, version 2.01. It holds 3 reactions.

1. 7-alpha-hydroxysteroid dehydrogenase (7AHSDH)
   Cholate + NAD+ ⇌ 3alpha,12alpha-Dihydroxy-7-oxo-5beta-cholanate + H+ + NADH  (cytosol)

2. 7-alpha hydroxysteroid dehydrogenase, NAD+ dependent, cholate specific, periplasmatic (7AHSDHepp)
   Cholate [periplasm] + NAD+ [cytosol] ⇌ 3alpha,12alpha-Dihydroxy-7-oxo-5beta-cholanate [periplasm] + H+ [cytosol] + NADH [cytosol]

3. 7-alpha hydroxysteroid dehydrogenase, NAD+ dependent, chenodeoxycholate specific, periplasmatic (CDCA7aHSDHepp)
   chenodeoxycholate [periplasm] + NAD+ [cytosol] ⇌ 7-Dehydrochenodeoxycholate [periplasm] + H+ [cytosol] + NADH [cytosol]